bin_38 (hariszaf/microbetag): Folate biosynthesis
Organism: an organism or community that the file does not name
3 reactions and 3 genes.
The model file names no subsystems; reactions are grouped by the subsystem or pathway that their identifiers have in BiGG, VMH, KEGG or MetaCyc, so a group may be only a fragment of its pathway.

- 4-aminobenzoate-glutamate + H2O + H+ <-> 4-Aminobenzoate + D-Glutamate in the cytosol. DACL, encoded by bin_38_peg_3013.
- 2 Amino 4 hydroxy 6 hydroxymethyl 7 8 dihydropteridine + 4-Aminobenzoate -> Dihydropteroate + H2O in the cytosol. Dihydropteroate synthase, encoded by bin_38_peg_186. MetaNetX MNXR142732.
- Dihydroneopterin -> 2 Amino 4 hydroxy 6 hydroxymethyl 7 8 dihydropteridine + Glycolaldehyde in the cytosol. Dihydroneopterin aldolase, encoded by bin_38_peg_3338. MetaNetX MNXR138235.

Genes: bin_38_peg_3013, bin_38_peg_3338, bin_38_peg_186